One subsystem of Generated from BioCyc Pathway/Genome Database (bernardnguyen/RetSynth), a genome-scale metabolic model of an organism or community that the file does not name: 8 reactions and 2 genes.

- UDP-alpha-D-glucose + 2',3,4,4',6'-pentahydroxychalcone => H+ + 2',3,4,4',6'-pentahydroxychalcone 4'-O-beta-D-glucoside + UDP in the CCO-CYTOSOL. RXN-8455 (EC 2.4.1.286), encoded by G-9743.
- 2 2',3,4,4',6'-pentahydroxychalcone 4'-O-beta-D-glucoside + oxygen => 2 aureusidin 6-O-glucoside + 2 H2O in the CCO-CYTOSOL. 2',3,4,4',6'-pentahydroxychalcone:oxygen oxidoreductase (EC 1.21.3.6), encoded by G-3361.
- 2',3,4,4',6'-pentahydroxychalcone 4'-O-beta-D-glucoside + oxygen => bracteatin 6-O-glucoside + H2O in the CCO-CYTOSOL. RXN-8456 (EC 1.21.3.6), encoded by G-3361.
- UDP-alpha-D-glucose + sulfuretin => H+ + sulfuretin 6-glucoside + UDP in the CCO-CYTOSOL. RXN-8012 (EC 2.4.1.-), no gene assigned.
- butein 4'-beta-D-glucoside + oxygen => aureusidin 6-O-glucoside + H2O in the CCO-CYTOSOL. 2',4,4',6'-tetrahydroxychalcone:oxygen oxidoreductase (EC 1.21.3.6), encoded by G-3361.
- butein 4'-beta-D-glucoside + oxygen + a reduced electron acceptor => sulfuretin 6-glucoside + 2 H2O + an oxidized electron acceptor in the CCO-CYTOSOL. RXN-8008 (EC 1.21.3.6), encoded by G-3361.
- UDP-alpha-D-glucose + 2',4,4',6'-tetrahydroxychalcone => UDP + 2',4,4',6'-tetrahydroxychalcone 4'-O-beta-D-glucoside + H+ in the CCO-CYTOSOL. RXN-8453 (EC 2.4.1.286), encoded by G-9743.
- 2',4,4',6'-tetrahydroxychalcone 4'-O-beta-D-glucoside + oxygen => aureusidin 6-O-glucoside + H2O in the CCO-CYTOSOL. RXN-8454 (EC 1.21.3.6), encoded by G-3361.

Genes: G-9743, G-3361

Subsystem: aurone biosynthesis